SRR9274568.asm1 (Gibbons-Lab/2021_microbiome_course_data): Starch and sucrose metabolism
Organism: an organism or community that the file does not name
13 reactions and 14 genes.
The model file names no subsystems; reactions are grouped by the subsystem or pathway that their identifiers have in BiGG, VMH, KEGG or MetaCyc, so a group may be only a fragment of its pathway.

- Cellobiose + H2O <-> 2 D-Glucose in the cytosol. Beta-glucosidase (EC 3.2.1.21, 3.2.1.74), encoded by k141_16_35 or k141_16_41 or k141_25_85. KEGG R00306, R06104; MetaNetX MNXR96241.
- H2O + Maltose 6'-phosphate <-> D-Glucose 6-phosphate + D-Glucose in the cytosol. Maltose 6  phosphate glucosidase (EC 3.2.1.122), encoded by k141_25_85. Rhea 20421, 20422; KEGG R00838, R06115; MetaNetX MNXR101336.
- ATP + Cellobiose + H2O -> ADP + D-Glucose 6-phosphate + D-Glucose + H+ in the cytosol. Beta-glucoside kinase, encoded by k141_25_455. MetaNetX MNXR96243.
- H2O + Sucrose 6-phosphate -> Beta-D-fructose + D-Glucose 6-phosphate in the cytosol. FFSD_2, encoded by k141_22_293.
- ATP + Maltose <-> ADP + H+ + Alpha-maltose 1-phosphate in the cytosol. RXN-12960, encoded by k141_7_46.
- 2 Alpha-maltose 1-phosphate -> Glycogen 4 units linear glucan + 2 Phosphate in the cytosol. Maltosyltransferase  4 units specific, encoded by k141_15_42.
- Glycogen 4 units linear glucan -> Branching glycogen 4 units in the cytosol. 1 4 alpha glucan branching enzyme  glyg4n   bglyg4n, encoded by k141_12_55.
- Branching glycogen 4 units + 4 Phosphate -> 4 D-Glucose 1-phosphate in the cytosol. Glycogen phosphorylase  4 units, encoded by k141_25_38.
- Branching glycogen 4 units -> Glycogen 4 units linear glucan in the cytosol. Glycogen debranching enzyme  bglyg4n   glyg4n, encoded by k141_12_71.
- Glycogen 4 units linear glucan + 4 Phosphate -> 4 D-Glucose 1-phosphate in the cytosol. Glycogen phosphorylase  4 units, encoded by k141_25_38.
- Branching glycogen 4 units + H2O -> Maltotetraose in the cytosol. Isoamylase, encoded by k141_12_71.
- H2O + Maltose -> 2 D-Glucose in the cytosol. Alpha glucosidase (EC 3.2.1.20), encoded by k141_25_471 or k141_28_3 or k141_28_34. KEGG R00028; MetaNetX MNXR101350.
- Maltose + Phosphate -> H2O + Maltose 6'-phosphate in the cytosol. MNXR86162, encoded by k141_25_61.

Genes: k141_16_35, k141_16_41, k141_25_85, k141_25_455, k141_22_293, k141_12_55, k141_25_38, k141_12_71, k141_7_46, k141_25_471, k141_28_3, k141_28_34, k141_15_42, k141_25_61